One subsystem of 53346.53 (emmamglass/PATHGENN), a genome-scale metabolic model of Enterococcus mundtii: 15 reactions and 22 genes.
The model file names no subsystems; reactions are grouped by the subsystem or pathway that their identifiers have in BiGG, VMH, KEGG or MetaCyc, so a group may be only a fragment of its pathway.
The model names genes by KEGG entries, such as bfd:NCTC4823_02427. These are probably homologs, not this organism's own genes.

1. L-Arogenate hydro-lyase (decarboxylating), EC 4.2.1.51, 4.2.1.91
   Pretyrosine + H+ → L-Phenylalanine + H2O + CO2  (cytosol)
   Genes: bfd:NCTC4823_02427 or vsa:VSAL_I1534 or emu:EMQU_0508 or vcc:FAZ90_06410 or pru:PRU_0284 or pfz:AV641_12280

2. ATP:shikimate 3-phosphotransferase, EC 2.7.1.71
   Shikimate + ATP ⇌ ADP + H+ + 3-phosphoshikimate  (cytosol)
   Genes: emu:EMQU_0507

3. 3-Phosphoshikimate 1-Carboxyvinyltransferase, EC 2.5.1.19
   3-phosphoshikimate + Phosphoenolpyruvate → 5-O--1-Carboxyvinyl-3-phosphoshikimate + Phosphate  (cytosol)
   Genes: emu:EMQU_0506 or een:BBD30_05545

4. Chorismate Synthase, EC 4.2.3.5
   5-O--1-Carboxyvinyl-3-phosphoshikimate → Phosphate + Chorismate  (cytosol)
   Genes: emu:EMQU_0504

5. ANS, EC 4.1.3.27
   L-Glutamine + Chorismate → Anthranilate + Pyruvate + L-Glutamate + H+  (cytosol)
   Genes: sen:SACE_5354

6. ANPRT, EC 2.4.2.18
   Anthranilate + PRPP → N-5-phosphoribosyl-anthranilate + PPi + H+  (cytosol)
   Genes: daa:AKL17_1428

7. Pra Isomerase, EC 5.3.1.24
   N-5-phosphoribosyl-anthranilate ⇌ 1-(2-carboxyphenylamino)-1-deoxyribulose 5-phosphate  (cytosol)
   Genes: llj:LG36_0914

8. Chorismate Pyruvate-Lyase (Amino-Accepting; Anthranilate-Forming), EC 4.1.3.27
   NH3 + Chorismate → H2O + Pyruvate + H+ + Anthranilate  (cytosol)
   Genes: sen:SACE_5354

9. Shikimate 5-Dehydrogenase, EC 1.1.1.25, 1.1.1.282
   NADP + Shikimate ⇌ NADPH + H+ + 3-Dehydroshikimate  (cytosol)
   Genes: ptp:RCA23_c30470 or fpla:A4U99_01790 or emu:EMQU_1355

10. 3-DEHYDROQUINATE-DEHYDRATASE-RXN, EC 4.2.1.10
   5-Dehydroquinate ⇌ 3-Dehydroshikimate + H2O  (cytosol)
   Genes: emu:EMQU_1772

11. Dahpsyn-Rxn.N, EC 2.5.1.54, 4.1.2.15
   H2O + Phosphoenolpyruvate + D-Erythrose4-phosphate → DAHP + Phosphate  (cytosol)
   Genes: emu:EMQU_0502

12. 3-Dehydroquinate-Synthase-Rxn.D, EC 4.2.3.4
   DAHP → Phosphate + 5-Dehydroquinate  (cytosol)
   Genes: cml:BN424_1542 or emu:EMQU_0503

13. L-arogenate:2-oxoglutarate aminotransferase, EC 2.6.1.57, 2.6.1.78
   Oxaloacetate + Pretyrosine ⇌ L-Aspartate + Prephenate  (cytosol)
   Genes: mdv:C5Q96_00430

14. Prephenate Dehydratase, EC 4.2.1.51, 4.2.1.91
   Prephenate + H+ → Phenylpyruvate + H2O + CO2  (cytosol)
   Genes: bfd:NCTC4823_02427 or vsa:VSAL_I1534 or emu:EMQU_0508 or vcc:FAZ90_06410 or pru:PRU_0284 or pfz:AV641_12280

15. Prephenate Dehydrogenase, EC 1.3.1.12
   NAD + Prephenate → p-hydroxyphenylpyruvate + NADH + CO2  (cytosol)
   Genes: emu:EMQU_0505

Subsystem: Phenylalanine, tyrosine and tryptophan biosynthesis